The Consensus Genome-Scale Metabolic Model of Yeast (cltorrealba/DC_dFBA_Zenteno): Lipoic acid metabolism
Organism: Saccharomyces cerevisiae S288C
6 reactions and 3 genes.

- ATP + H+ + (R)-Lipoate → diphosphate + Lipoyl-AMP in the cytoplasm. Putative lipoate-protein ligase A (EC 6.3.1.20) (Altered inheritance rate of mitochondria protein 22), encoded by AIM22. added after new annotation (PR #142)
- ATP + (R)-Lipoate + Apoprotein → AMP + diphosphate + Protein N6-(lipoyl)lysine in the cytoplasm. [lipoyl-carrier protein]-L-lysine:lipoate ligase (AMP-forming) (EC 6.3.1.20), encoded by AIM22. added after new annotation (PR #142)
- octanoyl-ACP + Apoprotein ⇌ ACP1 + Protein N6-(octanoyl)lysine in the mitochondrion. octanoyl-[acp]:protein N6-octanoyltransferase (EC 2.3.1.181), encoded by LIP2. added after new annotation (PR #142)
- Apoprotein + Lipoyl-[acp] ⇌ ACP1 + Protein N6-(lipoyl)lysine in the mitochondrion. lipoyl-[acp]:protein N6-lipoyltransferase (EC 2.3.1.181), encoded by LIP2. added after new annotation (PR #142)
- 2 S-adenosyl-L-methionine + Protein N6-(octanoyl)lysine + 2 Sulfur donor ⇌ 2 L-methionine + Protein N6-(lipoyl)lysine + 2 5'-Deoxyadenosine in the mitochondrion. protein N6-(octanoyl)lysine:sulfur sulfurtransferase (EC 2.8.1.8), encoded by LIP5. added after new annotation (PR #142)
- octanoyl-ACP + 2 S-adenosyl-L-methionine + 2 Sulfur donor ⇌ 2 L-methionine + Lipoyl-[acp] + 2 5'-Deoxyadenosine in the mitochondrion. octanoyl-[acp]:sulfur sulfurtransferase (EC 2.8.1.8), encoded by LIP5. added after new annotation (PR #142)